Alternate Carbon Metabolism in an organism or community that the file does not name
Subsystem of lane122s000517_bin.2.s (franciscozorrilla/soil_auxo), a genome-scale metabolic model of an organism or community that the file does not name. It holds 104 reactions and 82 genes.
The model file names no subsystems; reactions are grouped by the subsystem or pathway that their identifiers have in BiGG, VMH, KEGG or MetaCyc, so a group may be only a fragment of its pathway.

- 2-Inosose => D-2,3-Diketo 4-deoxy-epi-inositol + H2O in the cytosol. 2-Inosose dehydratase (EC 4.2.1.44), encoded by NODE_10_length_208034_cov_68_149170_174.
- 5-Dehydro-D-gluconate + H+ + NADPH => D-Gluconate + NADP+ in the cytosol. 5-dehydro-D-gluconate reductase (EC 1.1.1.69), encoded by NODE_13_length_90293_cov_71_116598_88.
- ATP + D-Gluconate => 6-Phospho-D-gluconate + ADP + H+ in the cytosol. Gluconokinase (EC 2.7.1.12), encoded by NODE_13_length_90293_cov_71_116598_87.
- Acetoacetate + Acetyl-CoA => Acetoacetyl-CoA + Acetate in the cytosol. Acetyl-CoA:acetoacetyl-CoA transferase (EC 2.8.3.8, 2.8.3.9), encoded by NODE_17_length_21415_cov_74_173025_6 and NODE_1_length_1116566_cov_69_660755_250.
- N-acetylmuramate 6-phosphate + H2O => N-Acetyl-D-glucosamine 6-phosphate + D-Lactate in the cytosol. N-acetylmuramate 6-phosphate hydrolase (EC 4.2.1.126), encoded by NODE_1_length_1116566_cov_69_660755_57.
- N-Acetyl-D-glucosamine 6-phosphate + H2O => Acetate + D-Glucosamine 6-phosphate in the cytosol. N-acetylglucosamine-6-phosphate deacetylase (EC 3.5.1.25), encoded by NODE_1_length_1116566_cov_69_660755_53.
- N-Acetylneuraminate => N-Acetyl-D-mannosamine + Pyruvate in the cytosol. N-Acetylneuraminate lyase (EC 4.1.3.3), encoded by NODE_8_length_245244_cov_72_634833_124.
- 2-Dehydro-3-deoxy-D-galactonate 6-phosphate <=> Glyceraldehyde 3-phosphate + Pyruvate in the cytosol. 2-dehydro-3-deoxy-6-phosphogalactonate aldolase (EC 4.1.2.21, 4.1.2.55), encoded by NODE_7_length_249673_cov_70_919250_180.
- D-Tagatose 1,6-biphosphate <=> Dihydroxyacetone phosphate + Glyceraldehyde 3-phosphate in the cytosol. Tagatose-bisphosphate aldolase (EC 4.1.2.40), no gene assigned.
- L-Rhamnulose 1-phosphate <=> Dihydroxyacetone phosphate + L-Lactaldehyde in the cytosol. Rhamnulose-1-phosphate aldolase (EC 4.1.2.19), no gene assigned.
- H2O + L-Lactaldehyde + NAD+ => 2 H+ + L-Lactate + NADH in the cytosol. Lactaldehyde dehydrogenase (EC 1.2.1.22), encoded by NODE_8_length_245244_cov_72_634833_222.
- H+ + L-Lactaldehyde + NADH <=> (S)-Propane-1,2-diol + NAD+ in the cytosol. Lacaldehyde reductase (S-propane-1,2-diol forming) (EC 1.1.1.77), encoded by NODE_1_length_1116566_cov_69_660755_548.
- Methylisocitrate <=> Pyruvate + Succinate in the cytosol. Methylisocitrate lyase (EC 4.1.3.30), encoded by NODE_6_length_251609_cov_69_498104_172.
- D-Glyceraldehyde + H+ + NADH <=> Glycerol + NAD+ in the cytosol. Alcohol dehydrogenase (glycerol) (EC 1.1.1.21, 1.1.1.72), encoded by NODE_12_length_108912_cov_70_961667_63 or NODE_6_length_251609_cov_69_498104_73.
- ATP + Glycerol => ADP + Glycerol 3-phosphate + H+ in the cytosol. Glycerol kinase (EC 2.7.1.30), encoded by NODE_6_length_251609_cov_69_498104_136.
- Glycerol 3-phosphate + H2O => Glycerol + Phosphate in the cytosol. Glycerol-3-phosphatase (EC 3.1.3.2, 3.1.3.21), encoded by NODE_10_length_208034_cov_68_149170_159.
- Butanol + NAD+ <=> Butanal + H+ + NADH in the cytosol. Alcohol dehydrogenase (butanol) (EC 1.1.1.-), encoded by NODE_12_length_108912_cov_70_961667_63.
- Butanal + H2O + NAD+ => Butyrate (n-C4:0) + 2 H+ + NADH in the cytosol. Aldehyde dehydrogenase (butanal, NAD), encoded by NODE_8_length_245244_cov_72_634833_222.
- Acetyl-CoA + Butyrate (n-C4:0) => Acetate + Butanoyl-CoA in the cytosol. Acetyl-CoA:butyrate-CoA transferase (EC 2.8.3.8), encoded by NODE_13_length_90293_cov_71_116598_10 or (NODE_17_length_21415_cov_74_173025_6 and NODE_1_length_1116566_cov_69_660755_250).
- H2O + NADP+ + Propanal => 2 H+ + NADPH + Propionate (n-C3:0) in the cytosol. Aldehyde dehydrogenase (propanal, NADP), encoded by NODE_7_length_249673_cov_70_919250_203.
- ATP + CoA + Propionate (n-C3:0) => ADP + Phosphate + Propanoyl-CoA in the cytosol. Acetate-CoA ligase (ADP-forming) (EC 6.2.1.13), encoded by NODE_3_length_535784_cov_72_801100_251.
- H2O + Oxaloacetate + Propanoyl-CoA => 2-Methylcitrate + CoA + H+ in the cytosol. 2-methylcitrate synthase (EC 2.3.3.5), no gene assigned.
- 2-Methylcitrate => Cis-2-Methylaconitate + H2O in the cytosol. 2-methylcitrate dehydratase (EC 4.2.1.79), no gene assigned.
- Cis-2-Methylaconitate + H2O <=> Methylisocitrate in the cytosol. 2-methylisocitrate dehydratase (EC 4.2.1.99), encoded by NODE_3_length_535784_cov_72_801100_144.
- ADP + Propanoyl phosphate <=> ATP + Propionate (n-C3:0) in the cytosol. Propionate kinase (EC 2.7.2.15), encoded by NODE_1_length_1116566_cov_69_660755_26 or NODE_4_length_341455_cov_71_317065_72 or NODE_5_length_259287_cov_74_173797_204.
- D-Altronate => 2-Dehydro-3-deoxy-D-gluconate + H2O in the cytosol. Altronate hydrolase (EC 4.2.1.7), encoded by NODE_9_length_211221_cov_71_469954_151.
- 2-Dehydro-3-deoxy-D-gluconate + ATP => 2-Dehydro-3-deoxy-D-gluconate 6-phosphate + ADP + H+ in the cytosol. 2-dehydro-3-deoxygluconokinase (EC 2.7.1.178, 2.7.1.45), encoded by NODE_1_length_1116566_cov_69_660755_369.
- L-Arginine + H2O => L-Citrulline + Ammonium in the cytosol. Arginine deiminase (EC 3.5.3.6), encoded by NODE_1_length_1116566_cov_69_660755_833.
- Cyclic diguanosine monophosphate + H2O => 5-Phosphoguanylyl(3->5)guanosine + H+ in the cytosol. 3,5-cyclic-nucleotide phosphodiesterase, encoded by NODE_1_length_1116566_cov_69_660755_41 or NODE_1_length_1116566_cov_69_660755_539 or NODE_4_length_341455_cov_71_317065_7 or NODE_9_length_211221_cov_71_469954_65.
- ATP + 2-Deoxy-5-keto-D-gluconic acid => ADP + 2-Deoxy-5-keto-D-gluconic acid 6-phosphate + H+ in the cytosol. 2-Deoxy-5-Keto-D-gluconate kinase (EC 2.7.1.92), encoded by NODE_10_length_208034_cov_68_149170_176.
- 2-Deoxy-5-keto-D-gluconic acid 6-phosphate => Dihydroxyacetone phosphate + Malonate semialdehyde in the cytosol. 2-Deoxy-5-keto-D-gluconate 6-phosphate aldolase (EC 4.1.2.29), no gene assigned.
- 2,3-diaminopropionate + H2O + H+ => 2 Ammonium + Pyruvate in the cytosol. 2,3-diaminopropionate amonnia lyase (EC 4.3.1.15), encoded by NODE_1_length_1116566_cov_69_660755_261.
- Dihydroxyacetone + Phosphoenolpyruvate => Dihydroxyacetone phosphate + Pyruvate in the cytosol. Dihydroxyacetone phosphotransferase (EC 2.7.1.121), encoded by NODE_1_length_1116566_cov_69_660755_9 and NODE_4_length_341455_cov_71_317065_33 and NODE_4_length_341455_cov_71_317065_38.
- 2,4-Dihydroxyhept-2-enedioate => Pyruvate + Succinic semialdehyde in the cytosol. 2,4-dihydroxyhept-2-ene-1,7-dioic acid aldolase (EC 4.1.2.52), encoded by NODE_1_length_1116566_cov_69_660755_499.
- ATP + Deoxyribose => 2-Deoxy-D-ribose 5-phosphate + ADP + H+ in the cytosol. Deoxyribokinase (EC 2.7.1.15), encoded by NODE_13_length_90293_cov_71_116598_20.
- 2-Deoxy-D-ribose 5-phosphate => Acetaldehyde + Glyceraldehyde 3-phosphate in the cytosol. Deoxyribose-phosphate aldolase (EC 4.1.2.4), encoded by NODE_8_length_245244_cov_72_634833_223.
- Acetaldehyde + H2O + NAD+ => Acetate + 2 H+ + NADH in the cytosol. Aldehyde dehydrogenase (acetaldehyde, NAD) (EC 1.2.1.3, 1.2.1.5), encoded by NODE_15_length_84512_cov_72_753017_37 or NODE_15_length_84512_cov_72_753017_52 or NODE_8_length_245244_cov_72_634833_222.
- Acetaldehyde + H2O + NADP+ => Acetate + 2 H+ + NADPH in the cytosol. Aldehyde dehydrogenase (acetaldehyde, NADP) (EC 1.2.1.-, 1.2.1.4, 1.2.1.5), encoded by NODE_7_length_249673_cov_70_919250_203.
- 2-Deoxy-D-ribose 1-phosphate <=> 2-Deoxy-D-ribose 5-phosphate in the cytosol. Phosphopentomutase 2 (deoxyribose) (EC 5.4.2.7), encoded by NODE_2_length_1032879_cov_67_235151_120.
- H2O + Sucrose 6-phosphate => D-Fructose + D-Glucose 6-phosphate in the cytosol. Beta-fructofuranosidase (EC 3.2.1.26), no gene assigned.
- ATP + D-Fructose => ADP + D-Fructose 6-phosphate + H+ in the cytosol. Hexokinase (D-fructose:ATP) (EC 2.7.1.1, 2.7.1.4), encoded by NODE_7_length_249673_cov_70_919250_156 or NODE_9_length_211221_cov_71_469954_58.
- D-Mannitol 1-phosphate + NAD+ <=> D-Fructose 6-phosphate + H+ + NADH in the cytosol. Mannitol-1-phosphate 5-dehydrogenase (EC 1.1.1.17), no gene assigned.
- D-Mannose 6-phosphate <=> D-Fructose 6-phosphate in the cytosol. Mannose-6-phosphate isomerase (EC 5.3.1.8), encoded by NODE_2_length_1032879_cov_67_235151_313.
- NAD+ + D-Sorbitol 6-phosphate <=> D-Fructose 6-phosphate + H+ + NADH in the cytosol. Sorbitol-6-phosphate dehydrogenase (EC 1.1.1.140), encoded by NODE_4_length_341455_cov_71_317065_17.
- D-Glucose <=> D-Fructose in the cytosol. Xylose isomerase (EC 5.3.1.5), encoded by NODE_6_length_251609_cov_69_498104_134.
- D-Glucose 1-phosphate <=> D-Glucose 6-phosphate in the cytosol. Phosphoglucomutase (EC 5.4.2.2, 5.4.2.5, 5.4.2.8), encoded by NODE_10_length_208034_cov_68_149170_2 or NODE_3_length_535784_cov_72_801100_525.
- D-Glucose 6-phosphate + UDPglucose => H+ + Alpha,alpha'-Trehalose 6-phosphate + UDP in the cytosol. Alpha,alpha-trehalose-phosphate synthase (UDP-forming) (EC 2.4.1.15), encoded by NODE_4_length_341455_cov_71_317065_71.
- H2O + Alpha,alpha'-Trehalose 6-phosphate => Phosphate + Trehalose in the cytosol. Trehalose-phosphatase (EC 3.1.3.12), encoded by NODE_4_length_341455_cov_71_317065_72 or NODE_5_length_259287_cov_74_173797_204.
- H2O + Trehalose => 2 D-Glucose in the cytosol. Alpha,alpha-trehalase (EC 3.2.1.28), no gene assigned.
- Formyl-CoA(4-) + Oxalate <=> Formate + Oxalyl-CoA in the cytosol. Formyl-CoA Transferase (EC 2.8.3.16), encoded by NODE_1_length_1116566_cov_69_660755_72.
- Glycerol 2-phosphate + H2O => Glycerol + Phosphate in the cytosol. Glycerol-2-phosphate phosphatase (EC 3.1.3.19), encoded by NODE_3_length_535784_cov_72_801100_503.
- D-Galactarate => 5-Dehydro-4-deoxy-D-glucarate + H2O in the cytosol. Galactarate dehydratase (EC 4.2.1.42), encoded by NODE_9_length_211221_cov_71_469954_151.
- 5-Dehydro-4-deoxy-D-glucarate => 2-Hydroxy-3-oxopropanoate + Pyruvate in the cytosol. 5-dehydro-4-deoxyglucarate aldolase (EC 4.1.2.20), encoded by NODE_14_length_84942_cov_71_368232_34.
- Hydroxypyruvate <=> 2-Hydroxy-3-oxopropanoate in the cytosol. Hydroxypyruvate isomerase (EC 5.3.1.22), encoded by NODE_8_length_245244_cov_72_634833_27.
- D-Galactonate => 2-Dehydro-3-deoxy-D-galactonate + H2O in the cytosol. Galactonate dehydratase (EC 4.2.1.140, 4.2.1.6), encoded by NODE_10_length_208034_cov_68_149170_42.
- 2-Dehydro-3-deoxy-D-galactonate + ATP => 2-Dehydro-3-deoxy-D-galactonate 6-phosphate + ADP + H+ in the cytosol. 2-dehydro-3-deoxygalactonokinase (EC 2.7.1.178, 2.7.1.58), encoded by NODE_7_length_249673_cov_70_919250_179.
- Galactitol 1-phosphate + NAD+ <=> H+ + NADH + D-Tagatose 6-phosphate in the cytosol. Galactitol-1-phosphate dehydrogenase (EC 1.1.1.251), encoded by NODE_8_length_245244_cov_72_634833_228.
- Glycolate + Ubiquinone-8 => Glyoxylate + Ubiquinol-8 in the cytosol. Glycolate oxidase, no gene assigned.
- D-Glucuronate <=> D-Fructuronate in the cytosol. Glucuronate isomerase (D-glucuronate) (EC 5.3.1.12), encoded by NODE_9_length_211221_cov_71_469954_153.
- D-Mannonate + NAD+ <=> D-Fructuronate + H+ + NADH in the cytosol. Mannonate oxidoreductase (EC 1.1.1.57), encoded by NODE_9_length_211221_cov_71_469954_152.
- D-Galacturonate <=> D-Tagaturonate in the cytosol. Glucuronate isomerase (D-galacturonate) (EC 5.3.1.12), encoded by NODE_9_length_211221_cov_71_469954_153.
- D-Altronate + NAD+ <=> H+ + NADH + D-Tagaturonate in the cytosol. Tagaturonate reductase (EC 1.1.1.58), no gene assigned.
- H+ + Hydroxypyruvate + NADH => (R)-Glycerate + NAD+ in the cytosol. Hydroxypyruvate reductase (NADH) (EC 1.1.1.26, 1.1.1.29, 1.1.1.81), encoded by NODE_2_length_1032879_cov_67_235151_139.
- H+ + Hydroxypyruvate + NADPH => (R)-Glycerate + NADP+ in the cytosol. Hydroxypyruvate reductase (NADPH) (EC 1.1.1.79, 1.1.1.81), encoded by NODE_2_length_1032879_cov_67_235151_139.
- Acetyl-CoA + Hexanoate (n-C6:0) => Acetate + Hexanoyl-CoA (n-C6:0CoA) in the cytosol. Acetyl-CoA:hexanoate-CoA transferase (EC 2.8.3.8), encoded by NODE_13_length_90293_cov_71_116598_10 or (NODE_17_length_21415_cov_74_173025_6 and NODE_1_length_1116566_cov_69_660755_250).
- 5-Dehydro-D-gluconate + H+ + NADH <=> L-Idonate + NAD+ in the cytosol. L-idonate 5-dehydrogenase (EC 1.1.1.264, 1.1.1.366), encoded by NODE_6_length_251609_cov_69_498104_49.
- 5-Dehydro-D-gluconate + H+ + NADPH => L-Idonate + NADP+ in the cytosol. L-indonate 5-dehydrogenase (NADP) (EC 1.1.1.264), encoded by NODE_6_length_251609_cov_69_498104_49.
- H2O + Lactose => D-Galactose + D-Glucose in the periplasm. B-galactosidase (EC 3.2.1.108, 3.2.1.23), no gene assigned.
- D-Malate + NAD+ => CO2 + NADH + Pyruvate in the cytosol. Malate decarboxylating oxidoreductase (decarboxylating) (EC 1.1.1.83), encoded by NODE_4_length_341455_cov_71_317065_273.
- FAD + Isovaleryl-CoA <=> 3-Methylbut-2-enoyl-CoA + FADH2 in the cytosol. 3-Methylbutanoyl-CoA:(acceptor) 2,3-oxidoreductase (EC 1.3.8.4, 1.3.8.7, 1.3.99.10), encoded by NODE_2_length_1032879_cov_67_235151_752.
- H+ + (S)-Methylmalonyl-CoA => CO2 + Propanoyl-CoA in the cytosol. Methylmalonyl-CoA decarboxylase (EC 4.1.1.41, 4.1.1.9), no gene assigned.
- D-Mannonate => 2-Dehydro-3-deoxy-D-gluconate + H2O in the cytosol. D-mannonate hydrolyase (EC 4.2.1.8), encoded by NODE_7_length_249673_cov_70_919250_194 or NODE_9_length_211221_cov_71_469954_155.
- ATP + CoA + Phenylacetic acid => AMP + Phenylacetyl-CoA + Diphosphate in the cytosol. Phenylacetate-CoA ligase (EC 6.2.1.30), no gene assigned.
- D-Mannose 1-phosphate <=> D-Mannose 6-phosphate in the cytosol. Phosphomannomutase (EC 5.4.2.8), encoded by NODE_9_length_211221_cov_71_469954_109.
- Alpha-D-Ribose 1-phosphate <=> Alpha-D-Ribose 5-phosphate in the cytosol. Phosphopentomutase (EC 5.4.2.2, 5.4.2.7), encoded by NODE_2_length_1032879_cov_67_235151_120.
- ATP + D-Ribose => ADP + H+ + Alpha-D-Ribose 5-phosphate in the cytosol. Ribokinase (EC 2.7.1.15), encoded by NODE_13_length_90293_cov_71_116598_20 or NODE_8_length_245244_cov_72_634833_24.
- L-Rhamnose <=> L-Rhamnulose in the cytosol. L-rhamnose isomerase (EC 5.3.1.14), encoded by NODE_4_length_341455_cov_71_317065_18.
- ATP + L-Rhamnulose => ADP + H+ + L-Rhamnulose 1-phosphate in the cytosol. Rhamnulokinase (EC 2.7.1.5), no gene assigned.
- H2O + Trehalose => 2 D-Glucose in the periplasm. Alpha,alpha-trehalase (periplasm) (EC 3.2.1.28), no gene assigned.
- UDPglucose <=> UDPgalactose in the cytosol. UDPglucose 4-epimerase (EC 5.1.3.2), encoded by NODE_14_length_84942_cov_71_368232_6 or NODE_15_length_84512_cov_72_753017_61 or NODE_1_length_1116566_cov_69_660755_300 or NODE_2_length_1032879_cov_67_235151_264 or NODE_8_length_245244_cov_72_634833_175.
- FAD + Pentanoyl-CoA <=> FADH2 + Pent-2-enoyl-CoA in the cytosol. Acyl-CoA dehydrogenase (pentanoyl-CoA), encoded by NODE_1_length_1116566_cov_69_660755_847 or NODE_2_length_1032879_cov_67_235151_229 or NODE_2_length_1032879_cov_67_235151_544.
- D-Xylose <=> D-Xylulose in the cytosol. Xylose isomerase (EC 5.3.1.5), encoded by NODE_6_length_251609_cov_69_498104_134.
- ATP + D-Xylulose => ADP + H+ + D-Xylulose 5-phosphate in the cytosol. Xylulokinase (EC 2.7.1.17), encoded by NODE_6_length_251609_cov_69_498104_133.
- L-Ribulose 5-phosphate <=> D-Xylulose 5-phosphate in the cytosol. L-ribulose-phosphate 4-epimerase (EC 5.1.3.4), encoded by NODE_13_length_90293_cov_71_116598_60.
- ATP + L-Xylulose => ADP + H+ + L-Xylulose 5-phosphate in the cytosol. L-xylulokinase (EC 2.7.1.53), encoded by NODE_2_length_1032879_cov_67_235151_1015.
- L-Xylulose 5-phosphate => L-Ribulose 5-phosphate in the cytosol. L-xylulose 5-phosphate 3-epimerase (EC 5.-.-.-, 5.1.3.22), no gene assigned.
- Maltose + Maltotriose => D-Glucose + Maltotetraose in the cytosol. Amylomaltase (maltotriose) (EC 2.4.1.25), no gene assigned.
- H2O + Maltotetraose => D-Glucose + Maltotriose in the cytosol. Maltodextrin glucosidase (maltotetraose), no gene assigned.
- H2O + Maltotriose => D-Glucose + Maltose in the cytosol. Maltodextrin glucosidase (maltotriose) (EC 3.2.1.20), no gene assigned.
- Maltose + Maltopentaose => D-Glucose + Maltohexaose in the cytosol. Amylomaltase (maltopentaose) (EC 2.4.1.25), no gene assigned.
- Maltose + Maltohexaose => D-Glucose + Maltoheptaose in the cytosol. Amylomaltase (maltohexaose) (EC 2.4.1.25), no gene assigned.
- Maltoheptaose => Maltopentaosyltrehalose in the cytosol. Maltooligosyltrehalose synthase (maltoheptaose), encoded by NODE_4_length_341455_cov_71_317065_70.
- H2O + Maltopentaosyltrehalose => Maltopentaose + Trehalose in the cytosol. Maltooligosyltrehalose trehalohydrolase (maltopentaosyltrehalose), no gene assigned.
- Maltopentaose + Phosphate <=> D-Glucose 1-phosphate + Maltotetraose in the cytosol. Maltodextrin phosphorylase (maltopentaose) (EC 2.4.1.1), no gene assigned.
- Maltotetraose => Maltosyltrehalose in the cytosol. Maltooligosyltrehalose synthase (maltotetraose), encoded by NODE_4_length_341455_cov_71_317065_70.
- H2O + Maltosyltrehalose => Maltose + Trehalose in the cytosol. Maltooligosyltrehalose trehalohydrolase (maltosyltrehalose), no gene assigned.
- Maltopentaose => Maltotriosyltrehalose in the cytosol. Maltooligosyltrehalose synthase (maltopentaose), encoded by NODE_4_length_341455_cov_71_317065_70.
- H2O + Maltotriosyltrehalose => Maltotriose + Trehalose in the cytosol. Maltooligosyltrehalose trehalohydrolase (maltotriosyltrehalose), no gene assigned.
- Maltohexaose => Maltotetraosyltrehalose in the cytosol. Maltooligosyltrehalose synthase (maltohexaose), encoded by NODE_4_length_341455_cov_71_317065_70.
- H2O + Maltotetraosyltrehalose => Maltotetraose + Trehalose in the cytosol. Maltooligosyltrehalose trehalohydrolase (maltotetraosyltrehalose), no gene assigned.
- Gamma-glutamyl-gamma-butyraldehyde + H2O + NADP+ <=> Gamma-glutamyl-gamma aminobutyric acid + 2 H+ + NADPH in the cytosol. Gamma-glutamyl-gamma aminobutyric acid dehydrogenase (EC 1.2.1.-), encoded by NODE_15_length_84512_cov_72_753017_37.
- Gamma-glutamyl-gamma aminobutyric acid + H2O => 4-Aminobutanoate + L-Glutamate in the cytosol. Gamma-glutamyl-gamma-aminobutyric acid hydrolase (EC 3.5.1.94), encoded by NODE_15_length_84512_cov_72_753017_9.
- ATP + L-Glutamate + Putrescine => ADP + Gamma-glutamyl-putrescine + H+ + Phosphate in the cytosol. Gamma glutamyl putrescine synthase (EC 6.3.1.11), encoded by NODE_2_length_1032879_cov_67_235151_375.
- Gamma-glutamyl-putrescine + H2O + O2 => Gamma-glutamyl-gamma-butyraldehyde + Hydrogen peroxide + Ammonium in the cytosol. Gamma glutamyl putrescine oxidase, encoded by NODE_2_length_1032879_cov_67_235151_373.

Genes: NODE_10_length_208034_cov_68_149170_174, NODE_13_length_90293_cov_71_116598_88, NODE_17_length_21415_cov_74_173025_6, NODE_1_length_1116566_cov_69_660755_250, NODE_3_length_535784_cov_72_801100_251, NODE_1_length_1116566_cov_69_660755_57, NODE_8_length_245244_cov_72_634833_124, NODE_1_length_1116566_cov_69_660755_53, NODE_12_length_108912_cov_70_961667_63, NODE_6_length_251609_cov_69_498104_73, NODE_15_length_84512_cov_72_753017_37, NODE_15_length_84512_cov_72_753017_52, NODE_8_length_245244_cov_72_634833_222, NODE_7_length_249673_cov_70_919250_203, NODE_9_length_211221_cov_71_469954_151, NODE_1_length_1116566_cov_69_660755_833, NODE_13_length_90293_cov_71_116598_10, NODE_1_length_1116566_cov_69_660755_41, NODE_1_length_1116566_cov_69_660755_539, NODE_4_length_341455_cov_71_317065_7, NODE_9_length_211221_cov_71_469954_65, NODE_10_length_208034_cov_68_149170_176, NODE_1_length_1116566_cov_69_660755_261, NODE_7_length_249673_cov_70_919250_179, NODE_1_length_1116566_cov_69_660755_369, NODE_7_length_249673_cov_70_919250_180, NODE_1_length_1116566_cov_69_660755_9, NODE_4_length_341455_cov_71_317065_33, NODE_4_length_341455_cov_71_317065_38, NODE_1_length_1116566_cov_69_660755_499, NODE_13_length_90293_cov_71_116598_20, NODE_8_length_245244_cov_72_634833_223, NODE_1_length_1116566_cov_69_660755_72, NODE_3_length_535784_cov_72_801100_503, NODE_10_length_208034_cov_68_149170_159, NODE_10_length_208034_cov_68_149170_42, NODE_15_length_84512_cov_72_753017_9, NODE_2_length_1032879_cov_67_235151_373, NODE_2_length_1032879_cov_67_235151_375, NODE_14_length_84942_cov_71_368232_34, NODE_8_length_245244_cov_72_634833_228, NODE_6_length_251609_cov_69_498104_136, NODE_13_length_90293_cov_71_116598_87, NODE_9_length_211221_cov_71_469954_153, NODE_7_length_249673_cov_70_919250_156, NODE_9_length_211221_cov_71_469954_58, NODE_8_length_245244_cov_72_634833_27, NODE_2_length_1032879_cov_67_235151_139, NODE_6_length_251609_cov_69_498104_49, NODE_1_length_1116566_cov_69_660755_548, NODE_4_length_341455_cov_71_317065_273, NODE_2_length_1032879_cov_67_235151_313, NODE_9_length_211221_cov_71_469954_152, NODE_2_length_1032879_cov_67_235151_752, NODE_6_length_251609_cov_69_498104_172, NODE_3_length_535784_cov_72_801100_144, NODE_7_length_249673_cov_70_919250_194, NODE_9_length_211221_cov_71_469954_155, NODE_4_length_341455_cov_71_317065_70, NODE_10_length_208034_cov_68_149170_2, NODE_3_length_535784_cov_72_801100_525, NODE_9_length_211221_cov_71_469954_109, NODE_1_length_1116566_cov_69_660755_26, NODE_4_length_341455_cov_71_317065_72, NODE_5_length_259287_cov_74_173797_204, NODE_2_length_1032879_cov_67_235151_120, NODE_8_length_245244_cov_72_634833_24, NODE_13_length_90293_cov_71_116598_60, NODE_4_length_341455_cov_71_317065_18, NODE_4_length_341455_cov_71_317065_17, NODE_4_length_341455_cov_71_317065_71, NODE_14_length_84942_cov_71_368232_6, NODE_15_length_84512_cov_72_753017_61, NODE_1_length_1116566_cov_69_660755_300, NODE_2_length_1032879_cov_67_235151_264, NODE_8_length_245244_cov_72_634833_175, NODE_1_length_1116566_cov_69_660755_847, NODE_2_length_1032879_cov_67_235151_229, NODE_2_length_1032879_cov_67_235151_544, NODE_6_length_251609_cov_69_498104_134, NODE_6_length_251609_cov_69_498104_133, NODE_2_length_1032879_cov_67_235151_1015